Primary bile acid biosynthesis in Escherichia coli O55:H7 str. CB9615
Subsystem of Escherichia_45 (cgj-tang/MAMBO_MCMC_run), a genome-scale metabolic model of Escherichia coli O55:H7 str. CB9615. It holds 8 reactions and 7 genes.
The model file names no subsystems; reactions are grouped by the subsystem or pathway that their identifiers have in BiGG, VMH, KEGG or MetaCyc, so a group may be only a fragment of its pathway.

1. chenodeoxycholoyltaurine amidohydrolase (rxn02796_c0), EC 3.5.1.24, 3.5.1.74
   H2O + Taurochenodeoxycholate <-> Taurine + Chenodiol  (cytosol_0)
   Genes: (fig|701177.3.peg.2997) or (fig|701177.3.peg.3487) or (fig|701177.3.peg.4998) or (fig|701177.3.peg.1085)

2. Taurocholate amidohydrolase (rxn02015_c0), EC 3.5.1.24
   H2O + Taurocholate <-> Taurine + Cholate  (cytosol_0)
   Genes: (fig|701177.3.peg.3487) or (fig|701177.3.peg.2997) or (fig|701177.3.peg.4998) or (fig|701177.3.peg.1085)

3. Glycocholate amidohydrolase (rxn04068_c0), EC 3.5.1.24
   H2O + Glycocholate <-> Glycine + Cholate  (cytosol_0)
   Genes: (fig|701177.3.peg.1085) or (fig|701177.3.peg.4998) or (fig|701177.3.peg.2997) or (fig|701177.3.peg.3487)

4. Glycochenodeoxycholate amidohydrolase (rxn02795_c0), EC 3.5.1.24
   H2O + Glycochenodeoxycholate <-> Glycine + Chenodiol  (cytosol_0)
   Genes: (fig|701177.3.peg.1085) or (fig|701177.3.peg.3487) or (fig|701177.3.peg.2997) or (fig|701177.3.peg.4998)

5. 3alpha 7alpha 12alpha trihydroxy 5beta cholanoyl CoA propanoyl CoA C acyltransferase (rxn02639_c0), EC 2.3.1.176
   Propionyl-CoA + Choloyl-CoA <-> CoA + 3alpha,7alpha,12alpha-Trihydroxy-5beta-24-oxocholestanoyl-CoA  (cytosol_0)
   Genes: fig|701177.3.peg.442

6. 3alpha 7alpha 12alpha 24 tetrahydroxy 5beta cholestanoyl CoA NAD oxidoreductase (rxn03289_c0), EC 1.1.1.35
   NAD + 3alpha,7alpha,12alpha,24-Tetrahydroxy-5beta-cholestanoyl-CoA <-> NADH + H+ + 3alpha,7alpha,12alpha-Trihydroxy-5beta-24-oxocholestanoyl-CoA  (cytosol_0)
   Genes: (fig|701177.3.peg.2911) or (fig|701177.3.peg.4652)

7. 3alpha 7alpha 24 trihydroxy 5beta cholestanoyl CoA NAD oxidoreductase (rxn03287_c0), EC 1.1.1.35
   NAD + 3alpha,7alpha,24-Trihydroxy-5beta-cholestanoyl-CoA <-> NADH + H+ + 3alpha,7alpha-Dihydroxy-5beta-24-oxocholestanoyl-CoA  (cytosol_0)
   Genes: (fig|701177.3.peg.4652) or (fig|701177.3.peg.2911)

8. Propanoyl-CoA:acetyl-CoA C-acyltransferase (rxn14138_c0), EC 2.3.1.176
   Propionyl-CoA + Chenodeoxycholoyl-CoA <-> CoA + 3alpha,7alpha-Dihydroxy-5beta-24-oxocholestanoyl-CoA  (cytosol_0)
   Genes: fig|701177.3.peg.442